Lachnobacterium_bovis_C6A12_[LacbovC6A12_FD]-draft (thh32/MiMiC2): alkane biosynthesis II
Organism: Lachnobacterium bovis C6A12
33 reactions.

1. Butanoate:CoA ligase (AMP-forming) (rxn00873_c0), EC 6.2.1.3
   ATP + CoA + Butyrate -> PPi + H+ + AMP + Butyryl-CoA  (cytosol)

2. Palmitate:CoA ligase (AMP-forming) (rxn00947_c0), EC 6.2.1.3
   ATP + CoA + Palmitate -> PPi + H+ + AMP + Palmitoyl-CoA  (cytosol)

3. FACOAL140(ISO) (rxn05247_c0), EC 6.2.1.3
   ATP + CoA + fa1 -> PPi + AMP + fa1coa  (cytosol)

4. FACOAL150(anteiso) (rxn05248_c0), EC 6.2.1.3
   ATP + CoA + fa4 -> PPi + AMP + fa4coa  (cytosol)

5. FACOAL150(ISO) (rxn05249_c0), EC 6.2.1.3
   ATP + CoA + fa3 -> PPi + AMP + fa3coa  (cytosol)

6. FACOAL160(ISO) (rxn05250_c0), EC 6.2.1.3
   ATP + CoA + fa6 -> PPi + AMP + fa6coa  (cytosol)

7. FACOAL170(anteiso) (rxn05251_c0), EC 6.2.1.3
   ATP + CoA + fa12 -> PPi + AMP + fa12coa  (cytosol)

8. FACOAL170(ISO) (rxn05252_c0), EC 6.2.1.3
   ATP + CoA + fa11 -> PPi + AMP + fa11coa  (cytosol)

9. acyl-coenzyme A ligase (rxn05736_c0), EC 6.2.1.3
   ATP + CoA + Myristic acid -> PPi + H+ + AMP + Myristoyl-CoA  (cytosol)

10. fatty-acid-CoA ligase (decanoate transport via vectoral Co-A coupling) (rxn08448_c0), EC 6.2.1.3
   ATP [cytosol] + CoA [cytosol] + H+ [extracellular space] + Decanoate [extracellular space] -> PPi [cytosol] + 2 H+ [cytosol] + AMP [cytosol] + Decanoyl-CoA [cytosol]

11. fatty-acid-CoA ligase (dodecanoate transport via vectoral Co-A coupling) (rxn08449_c0), EC 6.2.1.3
   ATP [cytosol] + CoA [cytosol] + H+ [extracellular space] + ddca [extracellular space] -> PPi [cytosol] + 2 H+ [cytosol] + AMP [cytosol] + Lauroyl-CoA [cytosol]

12. fatty-acid-CoA ligase (tetradecanoate transport via vectoral Co-A coupling) (rxn08450_c0), EC 6.2.1.3
   ATP [cytosol] + CoA [cytosol] + H+ [extracellular space] + Myristic acid [extracellular space] -> PPi [cytosol] + 2 H+ [cytosol] + AMP [cytosol] + Myristoyl-CoA [cytosol]

13. fatty-acid-CoA ligase (tetradecenoate transport via vectoral Co-A coupling) (rxn08451_c0), EC 6.2.1.3
   ATP [cytosol] + CoA [cytosol] + H+ [extracellular space] + tetradecenoate [extracellular space] -> PPi [cytosol] + H+ [cytosol] + AMP [cytosol] + Tetradecenoyl-CoA [cytosol]

14. fatty-acid-CoA ligase (hexadecanoate transport via vectoral Co-A coupling) (rxn08452_c0), EC 6.2.1.3
   ATP [cytosol] + CoA [cytosol] + H+ [extracellular space] + Palmitate [extracellular space] -> PPi [cytosol] + 2 H+ [cytosol] + AMP [cytosol] + Palmitoyl-CoA [cytosol]

15. fatty-acid-CoA ligase (hexadecenoate transport via vectoral Co-A coupling) (rxn08453_c0), EC 6.2.1.3
   ATP [cytosol] + CoA [cytosol] + H+ [extracellular space] + hexadecenoate [extracellular space] -> PPi [cytosol] + H+ [cytosol] + AMP [cytosol] + Hexadecenoyl-CoA [cytosol]

16. fatty-acid-CoA ligase (octadecanoate transport via vectoral Co-A coupling) (rxn08454_c0), EC 6.2.1.3
   ATP [cytosol] + CoA [cytosol] + H+ [extracellular space] + ocdca [extracellular space] -> PPi [cytosol] + 2 H+ [cytosol] + AMP [cytosol] + strcoa [cytosol]

17. fatty-acid-CoA ligase (octadecenoate transport via vectoral Co-A coupling) (rxn08455_c0), EC 6.2.1.3
   ATP [cytosol] + CoA [cytosol] + H+ [extracellular space] + octadecenoate [extracellular space] -> PPi [cytosol] + H+ [cytosol] + AMP [cytosol] + Octadecenoyl-CoA [cytosol]

18. fatty-acid-CoA ligase (hexanoate transport via vectoral Co-A coupling) (rxn08456_c0), EC 6.2.1.3
   ATP [cytosol] + CoA [cytosol] + H+ [extracellular space] + Hexanoate [extracellular space] -> PPi [cytosol] + 2 H+ [cytosol] + AMP [cytosol] + Hexanoyl-CoA [cytosol]

19. fatty-acid-CoA ligase (octanoate transport via vectoral Co-A coupling) (rxn08457_c0), EC 6.2.1.3
   ATP [cytosol] + CoA [cytosol] + H+ [extracellular space] + octanoate [extracellular space] -> PPi [cytosol] + 2 H+ [cytosol] + AMP [cytosol] + Octanoyl-CoA [cytosol]

20. octanoyl-CoA ligase (rxn09444_c0), EC 6.2.1.3
   ATP + CoA + octanoate -> PPi + H+ + AMP + Octanoyl-CoA  (cytosol)

21. fatty-acid--CoA ligase (octadecynoate) (rxn09447_c0), EC 6.2.1.3
   ATP + CoA + octadecynoate -> PPi + AMP + Octadecynoyl-CoA  (cytosol)

22. acyl-coenzyme A ligase (rxn09449_c0), EC 6.2.1.3
   ATP + CoA + ocdca -> PPi + H+ + AMP + strcoa  (cytosol)

23. acyl-coenzyme A ligase (rxn09452_c0), EC 6.2.1.3
   ATP + CoA + ddca -> PPi + H+ + AMP + Lauroyl-CoA  (cytosol)

24. fatty-acid--CoA ligase (decanoate), peroxisomal (rxn09453_c0), EC 6.2.1.3
   ATP + CoA + Decanoate -> PPi + H+ + AMP + Decanoyl-CoA  (cytosol)

25. fatty-acid--CoA ligase (Iso-C16:1) (rxn10019_c0), EC 6.2.1.3
   ATP + CoA + Fatty acid (Iso-C16:1) <-> PPi + H+ + AMP + Iso-C16:1 CoA  (cytosol)

26. fatty-acid--CoA ligase (anteiso-C17:1) (rxn10020_c0), EC 6.2.1.3
   ATP + CoA + Fatty acid (Anteiso-C17:1) <-> PPi + H+ + AMP + Anteiso-C17:1 CoA  (cytosol)

27. fatty-acid--CoA ligase (Iso-C17:1) (rxn10021_c0), EC 6.2.1.3
   ATP + CoA + Fatty acid (Iso-C17:1) <-> PPi + H+ + AMP + Iso-C17:1 CoA  (cytosol)

28. fatty-acid--CoA ligase (Iso-C14:0) (rxn10404_c0), EC 6.2.1.3
   ATP + CoA + fa1 -> PPi + AMP + Iso-C14:0 CoA  (cytosol)

29. fatty-acid--CoA ligase (anteiso-C15:0) (rxn10405_c0), EC 6.2.1.3
   ATP + CoA + fa4 -> PPi + AMP + Anteiso-C15:0 CoA  (cytosol)

30. fatty-acid--CoA ligase (Iso-C15:0) (rxn10406_c0), EC 6.2.1.3
   ATP + CoA + fa3 -> PPi + AMP + Iso-C15:0 CoA  (cytosol)

31. fatty-acid--CoA ligase (Iso-C16:0) (rxn10407_c0), EC 6.2.1.3
   ATP + CoA + fa6 -> PPi + AMP + Iso-C16:0 CoA  (cytosol)

32. fatty-acid--CoA ligase (Iso-C17:0) (rxn10409_c0), EC 6.2.1.3
   ATP + CoA + fa11 -> PPi + AMP + Iso-C17:0 CoA  (cytosol)

33. acyl coa transferase (c18:1(c9)) (rxn12282_c0), EC 6.2.1.3
   ATP + CoA + Oleate -> PPi + H+ + AMP + cis-octadec-9-enoyl-coa  (cytosol)